# Biosynthesis of secondary metabolites - Campylobacter pinnipediorum (part 2 of 2)
KEGG pathway cpin01110
Organism: Campylobacter pinnipediorum (Prokaryotes > Bacteria > Campylobacterota > Campylobacter)
The steps and any description are KEGG's general ones. This genome's genes are matched to them by orthology.

[Further reactions]
- L-Arogenate <=> L-Phenylalanine. L-Arogenate <=> L-Phenylalanine + H2O + CO2 (R00691, EC 4.2.1.51). Catalysed by chorismate mutase / prephenate dehydratase: pheA.
- trans,trans-Farnesyl diphosphate <=> di-trans,poly-cis-Undecaprenyl diphosphate. trans,trans-Farnesyl diphosphate + 8 Isopentenyl diphosphate <=> di-trans,poly-cis-Undecaprenyl diphosphate + 8 Diphosphate (R06447, EC 2.5.1.31). Catalysed by undecaprenyl diphosphate synthase: ispU (CPIN18020_1032).
- trans,trans-Farnesyl diphosphate <=> all-trans-Octaprenyl diphosphate. trans,trans-Farnesyl diphosphate + 5 Isopentenyl diphosphate <=> all-trans-Octaprenyl diphosphate + 5 Diphosphate (R09248, EC 2.5.1.90). Catalysed by octaprenyl-diphosphate synthase: ispB (CPIN18020_0469).
- Acyl-carrier protein + Malonyl-CoA <=> Malonyl-[acyl-carrier protein]. Malonyl-CoA + Acyl-carrier protein <=> CoA + Malonyl-[acyl-carrier protein] (R01626, EC 2.3.1.39). Catalysed by [acyl-carrier-protein] S-malonyltransferase: fabD (CPIN18020_1201).
- Acetyl-CoA <=> Malonyl-CoA. ATP + Acetyl-CoA + HCO3- <=> ADP + Orthophosphate + Malonyl-CoA (R00742, EC 6.4.1.2). Catalysed by acetyl-CoA carboxylase, biotin carboxylase subunit: accC (CPIN18020_0087); acetyl-CoA carboxylase carboxyl transferase subunit alpha: accA (CPIN18020_0143); acetyl-CoA carboxylase carboxyl transferase subunit beta: accD (CPIN18020_1195); acetyl-CoA carboxylase biotin carboxyl carrier protein: accB (CPIN18020_0088).
- Malonyl-CoA <=> Dodecanoyl-[acyl-carrier protein]. Malonyl-CoA + Acetyl-CoA <=> Dodecanoyl-[acyl-carrier protein] (R11671). Catalysed by 3-oxoacyl-[acyl-carrier protein] reductase: fabG (CPIN18020_0146); enoyl-[acyl-carrier protein] reductase I: fabI (CPIN18020_0697); [acyl-carrier-protein] S-malonyltransferase: fabD.
- L-Aspartate <=> Oxaloacetate. L-Aspartate + 2-Oxoglutarate <=> Oxaloacetate + L-Glutamate (R00355, EC 2.6.1.1). Catalysed by aspartate aminotransferase: aspB.
- Oxaloacetate <=> Phosphoenolpyruvate. ATP + Oxaloacetate <=> ADP + Phosphoenolpyruvate + CO2 (R00341, EC 4.1.1.49). Catalysed by phosphoenolpyruvate carboxykinase (ATP): pckA (CPIN18020_1007).
- Pyruvate <=> Phosphoenolpyruvate. ATP + Pyruvate <=> ADP + Phosphoenolpyruvate (R00200, EC 2.7.1.40). Catalysed by pyruvate kinase: pykF (CPIN18020_1077).
- Pyruvate <=> Acetyl-CoA. 2 Reduced ferredoxin + Acetyl-CoA + CO2 + 2 H+ <=> 2 Oxidized ferredoxin + Pyruvate + CoA (R01196, EC 1.2.7.1). Catalysed by pyruvate-ferredoxin/flavodoxin oxidoreductase: por (CPIN18020_1501).
- 4-Coumarate <=> 4-Hydroxystyrene. 4-Coumarate <=> 4-Hydroxystyrene + CO2 (R02952, EC 4.1.1.102). Catalysed by flavin prenyltransferase: ubiX.
- L-Tyrosine <=> 3-(4-Hydroxyphenyl)pyruvate. L-Tyrosine + 2-Oxoglutarate <=> 3-(4-Hydroxyphenyl)pyruvate + L-Glutamate (R00734, EC 2.6.1.1, 2.6.1.9). Catalysed by aspartate aminotransferase: aspB; histidinol-phosphate aminotransferase: hisC.
- Dimethylallyl diphosphate <=> tRNA containing 6-isopentenyladenosine. Dimethylallyl diphosphate + tRNA adenine <=> Diphosphate + tRNA containing 6-isopentenyladenosine (R01122, EC 2.5.1.75). Catalysed by tRNA dimethylallyltransferase: miaA (CPIN18020_0946).
- Dimethylallyl diphosphate <=> 1-Hydroxy-2-methyl-2-butenyl 4-diphosphate. Dimethylallyl diphosphate + 2 Oxidized ferredoxin + H2O <=> 1-Hydroxy-2-methyl-2-butenyl 4-diphosphate + 2 Reduced ferredoxin + 2 H+ (R08210, EC 1.17.7.4). Catalysed by 4-hydroxy-3-methylbut-2-en-1-yl diphosphate reductase: ispH.
- Chorismate <=> 3-[(1-Carboxyvinyl)oxy]benzoate. Chorismate <=> 3-[(1-Carboxyvinyl)oxy]benzoate + H2O (R10666, EC 4.2.1.151). Catalysed by chorismate dehydratase: mqnA2 (CPIN18020_1391).
- 3-[(1-Carboxyvinyl)oxy]benzoate <=> 6-Amino-6-deoxyfutalosine. S-Adenosyl-L-methionine + 3-[(1-Carboxyvinyl)oxy]benzoate + H2O <=> 6-Amino-6-deoxyfutalosine + L-Methionine + HCO3- (R10667, EC 2.5.1.120). Catalysed by aminodeoxyfutalosine synthase: CPIN18020_0481.
- 6-Amino-6-deoxyfutalosine <=> Dehypoxanthine futalosine. 6-Amino-6-deoxyfutalosine + H2O <=> Dehypoxanthine futalosine + Adenine (R10668, EC 3.2.2.30). Catalysed by adenosylhomocysteine/aminodeoxyfutalosine nucleosidase: pfs (CPIN18020_1200).
- Dehypoxanthine futalosine <=> Cyclic dehypoxanthine futalosine. Dehypoxanthine futalosine + S-Adenosyl-L-methionine <=> Cyclic dehypoxanthine futalosine + 5'-Deoxyadenosine + L-Methionine (R08588, EC 1.21.98.1). Catalysed by cyclic dehypoxanthinyl futalosine synthase: mqnC (CPIN18020_0716).
- Cyclic dehypoxanthine futalosine <=> 1,4-Dihydroxy-6-naphthoate. Cyclic dehypoxanthine futalosine <=> 1,4-Dihydroxy-6-naphthoate + Glycerone (R08589, EC 4.1.99.29). Catalysed by 5,8-dihydroxy-2-naphthoate synthase: mqnD (CPIN18020_0167).
- 6-Amino-6-deoxyfutalosine <=> Futalosine. 6-Amino-6-deoxyfutalosine + H2O <=> Futalosine + Ammonia (R10695, EC 3.5.4.40). Catalysed by aminodeoxyfutalosine deaminase: CPIN18020_1137.
- L-Glutamate <=> L-Glutamyl 5-phosphate. ATP + L-Glutamate <=> ADP + L-Glutamyl 5-phosphate (R00239, EC 2.7.2.11). Catalysed by glutamate 5-kinase: proB (CPIN18020_1187).
- Uroporphyrinogen I <=> Coproporphyrinogen I. Uroporphyrinogen I <=> Coproporphyrinogen I + 4 CO2 (R04972, EC 4.1.1.37). Catalysed by uroporphyrinogen decarboxylase: hemE.
- Heme <=> Biliverdin-IX-delta. Heme + 3 Reduced acceptor + 3 Oxygen <=> Biliverdin-IX-delta + CO + Fe2+ + 3 Acceptor + 3 H2O (R11816, EC 1.14.99.58). Catalysed by heme oxygenase (biliverdin-IX-beta and delta-forming): chuZ (CPIN18020_0256).
- 3-Phospho-D-glycerate <=> 3-Phospho-D-glyceroyl phosphate. ATP + 3-Phospho-D-glycerate <=> ADP + 3-Phospho-D-glyceroyl phosphate (R01512, EC 2.7.2.3). Catalysed by phosphoglycerate kinase: pgk (CPIN18020_0695).
- 3-Phospho-D-glycerate <=> 3-Phosphonooxypyruvate. 3-Phospho-D-glycerate + NAD+ <=> 3-Phosphonooxypyruvate + NADH + H+ (R01513, EC 1.1.1.95). Catalysed by D-3-phosphoglycerate dehydrogenase / 2-oxoglutarate reductase: serA (CPIN18020_0787).
- L-Serine <=> Pyruvate. L-Serine <=> Pyruvate + Ammonia (R00220, EC 4.3.1.17, 4.3.1.19). Catalysed by L-serine dehydratase: sdaA (CPIN18020_1493); threonine dehydratase: ilvA (CPIN18020_0162).
- L-Serine <=> O-Phospho-L-serine. O-Phospho-L-serine + H2O <=> L-Serine + Orthophosphate (R00582, EC 3.1.3.3). Catalysed by phosphoserine phosphatase: serB (CPIN18020_1482).
- O-Phospho-L-serine <=> 3-Phosphonooxypyruvate. O-Phospho-L-serine + 2-Oxoglutarate <=> 3-Phosphonooxypyruvate + L-Glutamate (R04173, EC 2.6.1.52). Catalysed by phosphoserine aminotransferase: serC (CPIN18020_1465).
- 2-Oxo-5-methylthiopentanoic acid <=> Homomethionine. 2-Oxo-5-methylthiopentanoic acid + L-Amino acid <=> Homomethionine + 2-Oxo acid (R08622, EC 2.6.1.-). Catalysed by branched-chain amino acid aminotransferase: ilvE.
- 2-Phospho-D-glycerate <=> Phosphoenolpyruvate. 2-Phospho-D-glycerate <=> Phosphoenolpyruvate + H2O (R00658, EC 4.2.1.11). Catalysed by enolase 1/2/3: eno (CPIN18020_1509).
- 2-Phospho-D-glycerate <=> 3-Phospho-D-glycerate (R01518, EC 5.4.2.12). Catalysed by 2,3-bisphosphoglycerate-independent phosphoglycerate mutase: pgm (CPIN18020_0147).
- Ammonia <=> L-Glutamine. L-Glutamine + H2O <=> L-Glutamate + Ammonia (R00256, EC 3.5.1.2, 6.3.5.5). Catalysed by carbamoyl-phosphate synthase large subunit: carB; carbamoyl-phosphate synthase small subunit: carA; phosphoribosylformylglycinamidine synthase subunit PurQ / glutaminase: purQ (CPIN18020_0822).
- L-Proline <=> (S)-1-Pyrroline-5-carboxylate. L-Proline + NAD+ <=> (S)-1-Pyrroline-5-carboxylate + NADH + H+ (R01248, EC 1.5.1.2). Catalysed by pyrroline-5-carboxylate reductase: proC (CPIN18020_1185).
- L-Proline <=> (S)-1-Pyrroline-5-carboxylate. L-Proline + NADP+ <=> (S)-1-Pyrroline-5-carboxylate + NADPH + H+ (R01251, EC 1.5.1.2). Catalysed by pyrroline-5-carboxylate reductase: proC.
- CDP-diacylglycerol <=> Phosphatidylserine. CDP-diacylglycerol + L-Serine <=> CMP + Phosphatidylserine (R01800, EC 2.7.8.8). Catalysed by CDP-diacylglycerol---serine O-phosphatidyltransferase: pssA (CPIN18020_1223).
- Phosphatidylserine <=> Phosphatidylethanolamine. Phosphatidylserine <=> Phosphatidylethanolamine + CO2 (R02055, EC 4.1.1.65). Catalysed by phosphatidylserine decarboxylase: psd (CPIN18020_1000).
- Phosphatidate <=> CDP-diacylglycerol. CTP + Phosphatidate <=> Diphosphate + CDP-diacylglycerol (R01799, EC 2.7.7.41). Catalysed by phosphatidate cytidylyltransferase: cdsA (CPIN18020_0122).
- Phosphatidate <=> 1-Acyl-sn-glycerol 3-phosphate. Phosphatidate + CoA <=> 1-Acyl-sn-glycerol 3-phosphate + Acyl-CoA (R02241, EC 2.3.1.51). Catalysed by 1-acyl-sn-glycerol-3-phosphate acyltransferase: plsC (CPIN18020_0824).
- 1,2-Diacyl-sn-glycerol <=> Phosphatidate. ATP + 1,2-Diacyl-sn-glycerol <=> ADP + Phosphatidate (R02240, EC 2.7.1.107). Catalysed by diacylglycerol kinase (ATP): dgkA (CPIN18020_0190).
- Phosphatidylcholine <=> (9Z,12Z,15Z)-Octadecatrienoic acid. Phosphatidylcholine + H2O <=> 1-Acyl-sn-glycero-3-phosphocholine + (9Z,12Z,15Z)-Octadecatrienoic acid (R07859, EC 3.1.1.4). Catalysed by phospholipase A1/A2: pldA1 (CPIN18020_0295), pldA2 (CPIN18020_0510).
- Phosphatidylcholine <=> (9Z,12Z,15Z)-Octadecatrienoic acid. Phosphatidylcholine + H2O <=> 2-Acyl-sn-glycero-3-phosphocholine + (9Z,12Z,15Z)-Octadecatrienoic acid (R07860, EC 3.1.1.32). Catalysed by phospholipase A1/A2: pldA1, pldA2.
- ADP <=> ATP. ATP + NDP <=> ADP + Nucleoside triphosphate (R00331, EC 2.7.4.6). Catalysed by nucleoside-diphosphate kinase: ndk (CPIN18020_0402).
- L-Glutamate 5-semialdehyde <=> L-Glutamyl 5-phosphate. L-Glutamate 5-semialdehyde + Orthophosphate + NADP+ <=> L-Glutamyl 5-phosphate + NADPH + H+ (R03313, EC 1.2.1.41). Catalysed by glutamate-5-semialdehyde dehydrogenase: proA (CPIN18020_1186).
- sn-Glycerol 3-phosphate <=> Glycerone phosphate. sn-Glycerol 3-phosphate + NAD+ <=> Glycerone phosphate + NADH + H+ (R00842, EC 1.1.1.94). Catalysed by glycerol-3-phosphate dehydrogenase (NAD(P)+): gpsA (CPIN18020_0894).
- sn-Glycerol 3-phosphate <=> Glycerone phosphate. sn-Glycerol 3-phosphate + NADP+ <=> Glycerone phosphate + NADPH + H+ (R00844, EC 1.1.1.94). Catalysed by glycerol-3-phosphate dehydrogenase (NAD(P)+): gpsA.
- sn-Glycerol 3-phosphate <=> 1-Acyl-sn-glycerol 3-phosphate. Acyl phosphate + sn-Glycerol 3-phosphate <=> 1-Acyl-sn-glycerol 3-phosphate + Orthophosphate (R12241, EC 2.3.1.275). Catalysed by acyl phosphate:glycerol-3-phosphate acyltransferase: plsY (CPIN18020_0618).
- D-Ribulose 5-phosphate <=> D-Xylulose 5-phosphate (R01529, EC 5.1.3.1). Catalysed by ribulose-phosphate 3-epimerase: rpe (CPIN18020_1429).
- 2-Polyprenyl-6-methoxy-1,4-benzoquinone <=> 2-Polyprenyl-3-methyl-6-methoxy-1,4-benzoquinone. 2-Polyprenyl-6-methoxy-1,4-benzoquinone + S-Adenosyl-L-methionine <=> 2-Polyprenyl-3-methyl-6-methoxy-1,4-benzoquinone + S-Adenosyl-L-homocysteine (R08774). Catalysed by demethylmenaquinone methyltransferase / 2-methoxy-6-polyprenyl-1,4-benzoquinol methylase: ubiE.
- D-Fructose 1,6-bisphosphate <=> Glycerone phosphate + D-Glyceraldehyde 3-phosphate (R01068, EC 4.1.2.13). Catalysed by fructose-bisphosphate aldolase, class II: fbaA (CPIN18020_1101).
- D-Glyceraldehyde 3-phosphate <=> Glycerone phosphate (R01015, EC 5.3.1.1). Catalysed by triosephosphate isomerase (TIM): tpiA (CPIN18020_0696).
- D-Glyceraldehyde 3-phosphate <=> 3-Phospho-D-glyceroyl phosphate. D-Glyceraldehyde 3-phosphate + Orthophosphate + NAD+ <=> 3-Phospho-D-glyceroyl phosphate + NADH + H+ (R01061, EC 1.2.1.12). Catalysed by glyceraldehyde 3-phosphate dehydrogenase (phosphorylating): gapA (CPIN18020_0694).
- D-Glyceraldehyde 3-phosphate + D-Fructose 6-phosphate <=> D-Erythrose 4-phosphate + D-Xylulose 5-phosphate. D-Fructose 6-phosphate + D-Glyceraldehyde 3-phosphate <=> D-Erythrose 4-phosphate + D-Xylulose 5-phosphate (R01067, EC 2.2.1.1). Catalysed by transketolase: tkt (CPIN18020_1459).
- D-Glyceraldehyde 3-phosphate + Sedoheptulose 7-phosphate <=> D-Xylulose 5-phosphate + D-Ribose 5-phosphate. Sedoheptulose 7-phosphate + D-Glyceraldehyde 3-phosphate <=> D-Ribose 5-phosphate + D-Xylulose 5-phosphate (R01641, EC 2.2.1.1). Catalysed by transketolase: tkt.
- D-Ribose 5-phosphate <=> 5-Phospho-alpha-D-ribose 1-diphosphate. ATP + D-Ribose 5-phosphate <=> AMP + 5-Phospho-alpha-D-ribose 1-diphosphate (R01049, EC 2.7.6.1). Catalysed by ribose-phosphate pyrophosphokinase: prs (CPIN18020_0515).
- D-Ribose 5-phosphate <=> D-Ribulose 5-phosphate (R01056, EC 5.3.1.6). Catalysed by ribose 5-phosphate isomerase B: rpiB (CPIN18020_1293).
- D-Glyceraldehyde 3-phosphate + Sedoheptulose 7-phosphate <=> D-Erythrose 4-phosphate + D-Fructose 6-phosphate. Sedoheptulose 7-phosphate + D-Glyceraldehyde 3-phosphate <=> D-Erythrose 4-phosphate + D-Fructose 6-phosphate (R08575, EC 2.2.1.2). Catalysed by transaldolase: tal (CPIN18020_1481).
- D-Fructose 6-phosphate <=> D-Fructose 1,6-bisphosphate. D-Fructose 1,6-bisphosphate + H2O <=> D-Fructose 6-phosphate + Orthophosphate (R00762, EC 3.1.3.11). Catalysed by fructose-1,6-bisphosphatase I: fbp (CPIN18020_1248).
- L-Arginine <=> Agmatine. L-Arginine <=> Agmatine + CO2 (R00566, EC 4.1.1.19). Catalysed by arginine decarboxylase: speA (CPIN18020_0738).
- Agmatine <=> N-Carbamoylputrescine. Agmatine + H2O <=> N-Carbamoylputrescine + Ammonia (R01416, EC 3.5.3.12). Catalysed by agmatine deiminase: aguA (CPIN18020_0963).
- Agmatine <=> N1-[(S)-3-amino-3-carboxypropyl]agmatine. N1-[(S)-3-amino-3-carboxypropyl]agmatine + NADP+ + H2O <=> Agmatine + L-Aspartate 4-semialdehyde + NADPH + H+ (R13291, EC 1.5.1.55). Catalysed by carboxyaminopropylagmatine dehydrogenase: CPIN18020_1498.
- N1-[(S)-3-amino-3-carboxypropyl]agmatine <=> N1-(3-Aminopropyl)agmatine. N1-[(S)-3-amino-3-carboxypropyl]agmatine <=> N1-(3-Aminopropyl)agmatine + CO2 (R13284, EC 4.1.1.127). Catalysed by carboxyaminopropylagmatine decarboxylase: nspC (CPIN18020_0993).
- Isocitrate <=> Oxalosuccinate. Isocitrate + NADP+ <=> Oxalosuccinate + NADPH + H+ (R01899, EC 1.1.1.42). Catalysed by isocitrate dehydrogenase: icd (CPIN18020_0802).
- Oxalosuccinate <=> 2-Oxoglutarate. Oxalosuccinate <=> 2-Oxoglutarate + CO2 (R00268, EC 1.1.1.42). Catalysed by isocitrate dehydrogenase: icd.
- (S)-Malate <=> Oxaloacetate. (S)-Malate + Quinone <=> Oxaloacetate + Hydroquinone (R00361, EC 1.1.5.4). Catalysed by malate dehydrogenase (quinone): mqo (CPIN18020_1389).
- (S)-Malate <=> Fumarate. (S)-Malate <=> Fumarate + H2O (R01082, EC 4.2.1.2). Catalysed by fumarate hydratase subunit alpha: CPIN18020_0082; fumarate hydratase subunit beta: CPIN18020_0083.
- D-Glucose 1-phosphate <=> alpha-D-Glucose 6-phosphate (R00959, EC 5.4.2.2). Catalysed by phosphomannomutase / phosphoglucomutase: CPIN18020_0942.
- alpha-D-Glucose 6-phosphate <=> beta-D-Glucose 6-phosphate (R02739, EC 5.3.1.9). Catalysed by glucose-6-phosphate isomerase: pgi (CPIN18020_1272).
- alpha-D-Glucose 6-phosphate <=> beta-D-Fructose 6-phosphate (R02740, EC 5.3.1.9). Catalysed by glucose-6-phosphate isomerase: pgi.
- alpha-D-Glucose 6-phosphate <=> D-Fructose 6-phosphate (R13199, EC 5.3.1.9). Catalysed by glucose-6-phosphate isomerase: pgi.
- D-Glucose 1-phosphate <=> D-Glucose 6-phosphate (R08639, EC 5.4.2.2). Catalysed by phosphomannomutase / phosphoglucomutase: CPIN18020_0942.
- D-Glucose 6-phosphate <=> D-Fructose 6-phosphate (R00771, EC 5.3.1.9). Catalysed by glucose-6-phosphate isomerase: pgi.
- Succinate <=> Succinyl-CoA. ATP + Succinate + CoA <=> ADP + Orthophosphate + Succinyl-CoA (R00405, EC 6.2.1.5). Catalysed by succinyl-CoA synthetase alpha subunit: sucD (CPIN18020_0805); succinyl-CoA synthetase beta subunit: sucC (CPIN18020_0804).
- Succinate <=> Fumarate. Quinone + Succinate <=> Hydroquinone + Fumarate (R02164, EC 1.3.5.1). Catalysed by succinate dehydrogenase flavoprotein subunit: frdA (CPIN18020_1280); succinate dehydrogenase iron-sulfur subunit: frdB (CPIN18020_1281); succinate dehydrogenase subunit C: frdC (CPIN18020_1279).
- L-Threonine <=> 2-Oxobutanoate. L-Threonine <=> 2-Oxobutanoate + Ammonia (R00996, EC 4.3.1.19). Catalysed by threonine dehydratase: ilvA.
- Fe-coproporphyrin III <=> Coproporphyrin III. Fe-coproporphyrin III + 2 H+ <=> Coproporphyrin III + Fe2+ (R11329, EC 4.99.1.9). Catalysed by protoporphyrin/coproporphyrin ferrochelatase: hemH.
- Aminofructose 6-phosphate <=> Iminoerythrose 4-phosphate. Aminofructose 6-phosphate + D-Ribose 5-phosphate <=> Iminoerythrose 4-phosphate + Sedoheptulose 7-phosphate (R06590, EC 2.2.1.1). Catalysed by transketolase: tkt.
- AMP <=> ADP. ATP + AMP <=> 2 ADP (R00127, EC 2.7.4.3). Catalysed by adenylate kinase: adk (CPIN18020_0154).
- IMP <=> 1-(5'-Phosphoribosyl)-5-formamido-4-imidazolecarboxamide. IMP + H2O <=> 1-(5'-Phosphoribosyl)-5-formamido-4-imidazolecarboxamide (R01127, EC 3.5.4.10). Catalysed by phosphoribosylaminoimidazolecarboxamide formyltransferase / IMP cyclohydrolase: purH (CPIN18020_0712).
- IMP <=> Xanthosine 5'-phosphate. IMP + NAD+ + H2O <=> Xanthosine 5'-phosphate + NADH + H+ (R01130, EC 1.1.1.205). Catalysed by IMP dehydrogenase: guaB (CPIN18020_1656).
- Xanthosine 5'-phosphate <=> Xanthine. Xanthosine 5'-phosphate + Diphosphate <=> Xanthine + 5-Phospho-alpha-D-ribose 1-diphosphate (R02142, EC 2.4.2.22). Catalysed by xanthine phosphoribosyltransferase: CPIN18020_0479.
- Xanthosine 5'-phosphate <=> Xanthosine. Xanthosine 5'-phosphate + H2O <=> Xanthosine + Orthophosphate (R02719, EC 3.1.3.5). Catalysed by 5'/3'-nucleotidase: surE (CPIN18020_1490).
- L-Asparagine <=> L-Aspartate. L-Asparagine + H2O <=> L-Aspartate + Ammonia (R00485, EC 3.5.1.1). Catalysed by L-asparaginase: ansB (CPIN18020_0852).
- Sulfate <=> Adenylyl sulfate. ATP + Sulfate <=> Diphosphate + Adenylyl sulfate (R00529, EC 2.7.7.4). Catalysed by sulfate adenylyltransferase: sat (CPIN18020_0975).
- 5-Phosphoribosylamine <=> 5-Phospho-alpha-D-ribose 1-diphosphate. 5-Phosphoribosylamine + Diphosphate + L-Glutamate <=> L-Glutamine + 5-Phospho-alpha-D-ribose 1-diphosphate + H2O (R01072, EC 2.4.2.14). Catalysed by amidophosphoribosyltransferase: purF (CPIN18020_1675).
- L-Leucine <=> 4-Methyl-2-oxopentanoate. L-Leucine + 2-Oxoglutarate <=> 4-Methyl-2-oxopentanoate + L-Glutamate (R01090, EC 2.6.1.42). Catalysed by branched-chain amino acid aminotransferase: ilvE.
- Apo-[acyl-carrier protein] <=> Acyl-carrier protein. CoA + Apo-[acyl-carrier protein] <=> Adenosine 3',5'-bisphosphate + Acyl-carrier protein (R01625, EC 2.7.8.7). Catalysed by holo-[acyl-carrier protein] synthase: acpS (CPIN18020_0462).
- 5-Phosphoribosylamine <=> 5'-Phosphoribosylglycinamide. ATP + 5-Phosphoribosylamine + Glycine <=> ADP + Orthophosphate + 5'-Phosphoribosylglycinamide (R04144, EC 6.3.4.13). Catalysed by phosphoribosylamine---glycine ligase: purD (CPIN18020_1235).
- 5'-Phosphoribosylglycinamide <=> 5'-Phosphoribosyl-N-formylglycinamide. 10-Formyltetrahydrofolate + 5'-Phosphoribosylglycinamide <=> Tetrahydrofolate + 5'-Phosphoribosyl-N-formylglycinamide (R04325, EC 2.1.2.2). Catalysed by phosphoribosylglycinamide formyltransferase 1: purN (CPIN18020_0064).
- 5'-Phosphoribosyl-N-formylglycinamide <=> 2-(Formamido)-N1-(5'-phosphoribosyl)acetamidine. ATP + 5'-Phosphoribosyl-N-formylglycinamide + L-Glutamine + H2O <=> ADP + Orthophosphate + 2-(Formamido)-N1-(5'-phosphoribosyl)acetamidine + L-Glutamate (R04463, EC 6.3.5.3). Catalysed by phosphoribosylformylglycinamidine synthase subunit PurS: purS (CPIN18020_0821); phosphoribosylformylglycinamidine synthase subunit PurQ / glutaminase: purQ; phosphoribosylformylglycinamidine synthase subunit PurL: purL (CPIN18020_0710).
- 2-(Formamido)-N1-(5'-phosphoribosyl)acetamidine <=> Aminoimidazole ribotide. ATP + 2-(Formamido)-N1-(5'-phosphoribosyl)acetamidine <=> ADP + Orthophosphate + Aminoimidazole ribotide (R04208, EC 6.3.3.1). Catalysed by phosphoribosylformylglycinamidine cyclo-ligase: purM (CPIN18020_0461).
- 5-Carboxyamino-1-(5-phospho-D-ribosyl)imidazole <=> 1-(5-Phospho-D-ribosyl)-5-amino-4-imidazolecarboxylate (R07405, EC 5.4.99.18). Catalysed by 5-(carboxyamino)imidazole ribonucleotide mutase: purE (CPIN18020_0582).
- 1-(5-Phospho-D-ribosyl)-5-amino-4-imidazolecarboxylate <=> 1-(5'-Phosphoribosyl)-5-amino-4-(N-succinocarboxamide)-imidazole. ATP + 1-(5-Phospho-D-ribosyl)-5-amino-4-imidazolecarboxylate + L-Aspartate <=> ADP + Orthophosphate + 1-(5'-Phosphoribosyl)-5-amino-4-(N-succinocarboxamide)-imidazole (R04591, EC 6.3.2.6). Catalysed by phosphoribosylaminoimidazole-succinocarboxamide synthase: purC (CPIN18020_0820).
- 1-(5'-Phosphoribosyl)-5-amino-4-(N-succinocarboxamide)-imidazole <=> 1-(5'-Phosphoribosyl)-5-amino-4-imidazolecarboxamide. 1-(5'-Phosphoribosyl)-5-amino-4-(N-succinocarboxamide)-imidazole <=> Fumarate + 1-(5'-Phosphoribosyl)-5-amino-4-imidazolecarboxamide (R04559, EC 4.3.2.2). Catalysed by adenylosuccinate lyase: purB (CPIN18020_0020).
- 1-(5'-Phosphoribosyl)-5-amino-4-imidazolecarboxamide <=> 1-(5'-Phosphoribosyl)-5-formamido-4-imidazolecarboxamide. 10-Formyltetrahydrofolate + 1-(5'-Phosphoribosyl)-5-amino-4-imidazolecarboxamide <=> Tetrahydrofolate + 1-(5'-Phosphoribosyl)-5-formamido-4-imidazolecarboxamide (R04560, EC 2.1.2.3). Catalysed by phosphoribosylaminoimidazolecarboxamide formyltransferase / IMP cyclohydrolase: purH.
- 2-Octaprenyl-6-methoxy-1,4-benzoquinone <=> 2-Octaprenyl-3-methyl-6-methoxy-1,4-benzoquinone. 2-Octaprenyl-6-methoxy-1,4-benzoquinone + S-Adenosyl-L-methionine <=> 2-Octaprenyl-3-methyl-6-methoxy-1,4-benzoquinone + S-Adenosyl-L-homocysteine (R04990). Catalysed by demethylmenaquinone methyltransferase / 2-methoxy-6-polyprenyl-1,4-benzoquinol methylase: ubiE.
- UDP-glucose <=> D-Glucose 1-phosphate. UTP + D-Glucose 1-phosphate <=> Diphosphate + UDP-glucose (R00289, EC 2.7.7.9). Catalysed by UTP--glucose-1-phosphate uridylyltransferase: galU (CPIN18020_1273).

[Other genes on the map]
- plsX (CPIN18020_0405): acyl phosphate synthase [K03621; EC 2.3.1.274]
- aguB (CPIN18020_0961): N-carbamoylputrescine amidohydrolase [K12251; EC 3.5.1.53]

[Modules complete in this genome]
- Valine/isoleucine biosynthesis, pyruvate => valine / 2-oxobutanoate => isoleucine (M00019)
- Cysteine biosynthesis, serine => cysteine (M00021)
- Shikimate pathway, phosphoenolpyruvate + erythrose-4P => chorismate (M00022)
- Threonine biosynthesis, aspartate => homoserine => threonine (M00018)
- Heme biosynthesis, plants and bacteria, glutamate => heme (M00121)

[Related pathways]
- Glycolysis / Gluconeogenesis; Citrate cycle (TCA cycle); Pentose phosphate pathway; Ascorbate and aldarate metabolism; Ubiquinone and other terpenoid-quinone biosynthesis; Arginine biosynthesis; Purine metabolism; Alanine, aspartate and glutamate metabolism; Glycine, serine and threonine metabolism; Monobactam biosynthesis; Cysteine and methionine metabolism; Valine, leucine and isoleucine degradation; Valine, leucine and isoleucine biosynthesis; Lysine biosynthesis; Carbapenem biosynthesis; Histidine metabolism; Phenylalanine, tyrosine and tryptophan biosynthesis; Novobiocin biosynthesis; Cyanoamino acid metabolism; Starch and sucrose metabolism; Glycerophospholipid metabolism; alpha-Linolenic acid metabolism; Glyoxylate and dicarboxylate metabolism; Butanoate metabolism; Riboflavin metabolism; Pantothenate and CoA biosynthesis; Porphyrin metabolism; Terpenoid backbone biosynthesis; Biosynthesis of various plant secondary metabolites
